Peptidoglycan biosynthesis in Dialister sp. CAG:486
Subsystem of 1262870.0 (lanl/friendlyNets), a genome-scale metabolic model of Dialister sp. CAG:486. It holds 6 reactions and 4 genes.
The model file names no subsystems; reactions are grouped by the subsystem or pathway that their identifiers have in BiGG, VMH, KEGG or MetaCyc, so a group may be only a fragment of its pathway.

1. UDP-N-acetylmuramoyl-L-alanyl-D-glutamyl-L-lysine:alanyl-D-alanine, EC 6.3.2.10
   Ala-Ala + UDP-N-acetylmuramoyl-L-alanyl-gamma-D-glutamyl-L-lysine + ATP → ADP + Phosphate + H+ + UDPMurAc(oyl-L-Ala-D-gamma-Glu-L-Lys-D-Ala-D-Ala)  (cytosol)
   Genes: CDA48612.1

2. UDPMurAc(oyl-L-Ala-D-gamma-Glu-L-Lys-D-Ala-D-Ala):undecaprenyl-phosphate phospho-N-acetylmuramoyl-pentapeptide-transferase, EC 2.7.8.13
   Undecaprenylphosphate + UDPMurAc(oyl-L-Ala-D-gamma-Glu-L-Lys-D-Ala-D-Ala) ⇌ MurAc(oyl-L-Ala-D-gamma-Glu-L-Lys-D-Ala-D-Ala)-diphospho- undecaprenol + UMP  (cytosol)
   Genes: CDA48613.1

3. UDP-N-acetylmuramoyl-L-alanyl-gamma-D-glutamyl-meso-2,6-diaminopimeloyl-D-alanyl-D-alanine:undecaprenyl-phosphate phospho-N-acetylmuramoyl-pentapeptide-transferase, EC 2.7.8.13
   UDP-N-acetylmuramoyl-L-alanyl-D-glutamyl-6-carboxy-L-lysyl-D-alanyl- D-alanine + Undecaprenylphosphate ⇌ UMP + Undecaprenyl-diphospho-N-acetylmuramoyl-L-alanyl-D-glutamyl-meso-2-6-diaminopimeloyl-D-alanyl-D-alanine  (cytosol)
   Genes: CDA48613.1

4. UDP-N-acetyl-D-glucosamine:undecaprenyl-diphospho-N-acetylmuramoyl-L-alanyl-gamma-D-glutamyl-meso-2,6-diaminopimeloyl-D-alanyl-D-alanine 4-beta-N-acetylglucosaminlytransferase, EC 2.4.1.227
   UDP-N-acetylglucosamine + Undecaprenyl-diphospho-N-acetylmuramoyl-L-alanyl-D-glutamyl-meso-2-6-diaminopimeloyl-D-alanyl-D-alanine ⇌ UDP + Undecaprenyl-diphospho-N-acetylmuramoyl--N-acetylglucosamine-L-ala-D-glu-meso-2-6-diaminopimeloyl-D-ala-D-ala  (cytosol)
   Genes: CDA48625.1

5. UDP-N-acetyl-D-glucosamine:N-acetyl-alpha-D-muramyl(oyl-L-Ala-gamma-D-Glu-L-Lys-D-Ala-D-Ala)-diphosphoundecaprenol 4-beta-N-acetylglucosaminlytransferase, EC 2.4.1.227
   UDP-N-acetylglucosamine + MurAc(oyl-L-Ala-D-gamma-Glu-L-Lys-D-Ala-D-Ala)-diphospho- undecaprenol ⇌ Undecaprenyl-diphospho-N-acetylmuramoyl-(N-acetylglucosamine)-L-alanyl-gamma-D-glutamyl-L-lysyl-D-alanyl-D-alanine + UDP  (cytosol)
   Genes: CDA48625.1

6. Undecaprenyl-diphosphate phosphohydrolase, EC 3.6.1.27
   H2O + Bactoprenyl diphosphate → Phosphate + 2 H+ + Undecaprenylphosphate  (cytosol)
   Genes: CDA47027.1